BovataMiyake (maureencarey/paradigm): Peptide metabolism
Organism: an organism or community that the file does not name
15 reactions.
The model file names no subsystems; reactions are grouped by the subsystem or pathway that their identifiers have in BiGG, VMH, KEGG or MetaCyc, so a group may be only a fragment of its pathway.

reaction | equation | compartment | EC | gene rule | PMID
Metabolism (Formation/Degradation) of LeuAsnAsp | 2 H2O + Leucyl-Asparaginyl-Aspartate -> L-Asparagine + L-Aspartate + L-Leucine | cytoplasm | - | - | -
Metabolism (Formation/Degradation) of LysLysLys | 2 H2O + Lysyl-Lysyl-Lysine -> 3 L-Lysine | cytoplasm | - | - | -
Metabolism (Formation/Degradation) of ValLeuPhe | 2 H2O + Valyl-Leucyl-Phenylalanine -> L-Leucine + L-Phenylalanine + L-Valine | cytoplasm | - | - | -
Metabolism (Formation/Degradation) of AspValAsn | Aspartyl-Valyl-Asparagine + 2 H2O -> L-Asparagine + L-Aspartate + L-Valine | cytoplasm | - | - | -
Metabolism (Formation/Degradation) of AsntyrThr | Asparaginyl-Tyrosyl-Threonine + 2 H2O -> L-Asparagine + L-Threonine + L-Tyrosine | cytoplasm | - | - | -
Metabolism (Formation/Degradation) of IleGlnGlu | 2 H2O + Isolecyl-Glutaminyl-Glutamate -> L-Glutamine + L-Glutamate + L-Isoleucine | cytoplasm | - | - | -
Metabolism (Formation/Degradation) of IleAsnHis | 2 H2O + Isoleucyl-Asparaginyl-Histidine -> L-Asparagine + L-Histidine + L-Isoleucine | cytoplasm | - | - | -
Metabolism (Formation/Degradation) of GluThrLys | Glutamyl-Threonyl-Lysine + 2 H2O -> L-Glutamate + L-Lysine + L-Threonine | cytoplasm | - | - | -
Metabolism (Formation/Degradation) of IleSerArg | 2 H2O + Isolecyl-Seryl-Arginine -> L-Arginine + L-Isoleucine + L-Serine | cytoplasm | - | - | -
Metabolism (Formation/Degradation) of IleProLys | 2 H2O + Isolecyl-Prolyl-Lysine -> L-Isoleucine + L-Lysine + L-Proline | cytoplasm | - | - | -
Metabolism (Formation/Degradation) of ArgSerSer | Arginyl-Seryl-Serine + 2 H2O -> L-Arginine + 2 L-Serine | cytoplasm | - | - | -
Metabolism (Formation/Degradation) of GlnAsnGln | Glutaminyl-Asparaginyl-Glutamine + 2 H2O -> L-Asparagine + 2 L-Glutamine | cytoplasm | - | - | -
Metabolism (Formation/Degradation) of SerPheLys | 2 H2O + Seryl-Phenylalanyl-Lysine -> L-Lysine + L-Phenylalanine + L-Serine | cytoplasm | - | - | -
Metabolism (Formation/Degradation) of TrpThrIle | 2 H2O + Tryptophanyl-Threonyl-Isoleucine -> L-Isoleucine + L-Threonine + L-Tryptophan | cytoplasm | - | - | -
Metabolism (Formation/Degradation) of ThrGlntyr | 2 H2O + Threonyl-Glutaminyl-Tyrosine -> L-Glutamine + L-Threonine + L-Tyrosine | cytoplasm | - | - | -